Cardiolipin Biosynthesis CL(i-12:0/13:0/13:0/22:0) (SMP0669313)

Organism: Rattus norvegicus
Category: Metabolite Pathway / Metabolic
Propagated by homology from SMP0227851

Description:
Cardiolipin (CL) is an important component of the inner mitochondrial membrane where it constitutes about 20% of the total lipid composition. It is essential for the optimal function of numerous enzymes that are involved in mitochondrial energy metabolism (Wikipedia). Cardiolipin biosynthesis occurs mainly in the mitochondria, but there also exists an alternative synthesis route for CDP-diacylglycerol that takes place in the endoplasmic reticulum. This second route may supplement this pathway. All membrane-localized enzymes are coloured dark green in the image. First, dihydroxyacetone phosphate (or glycerone phosphate) from glycolysis is used by the cytosolic enzyme glycerol-3-phosphate dehydrogenase [NAD(+)] to synthesize sn-glycerol 3-phosphate. Second, the mitochondrial outer membrane enzyme glycerol-3-phosphate acyltransferase esterifies an acyl-group to the sn-1 position of sn-glycerol 3-phosphate to form 1-acyl-sn-glycerol 3-phosphate (lysophosphatidic acid or LPA). Third, the enzyme 1-acyl-sn-glycerol-3-phosphate acyltransferase converts LPA into phosphatidic acid (PA or 1,2-diacyl-sn-glycerol 3-phosphate) by esterifying an acyl-group to the sn-2 position of the glycerol backbone. PA is then transferred to the inner mitochondrial membrane to continue cardiolipin synthesis. Fourth, magnesium-dependent phosphatidate cytidylyltransferase catalyzes the conversion of PA into CDP-diacylglycerol. Fifth, CDP-diacylglycerol--glycerol-3-phosphate 3-phosphatidyltransferase synthesizes phosphatidylglycerophosphate (PGP). Sixth, phosphatidylglycerophosphatase and protein-tyrosine phosphatase dephosphorylates PGP to form phosphatidylglycerol (PG). Last, cardiolipin synthase catalyzes the synthesis of cardiolipin by transferring a phosphatidyl group from a second CDP-diacylglycerol to PG. It requires a divalent metal cation cofactor.

References:
PMID 15057822, PMID 22673903, PMID 15489334, PMID 15632090